Arginine and proline metabolism in Rhizorhabdus wittichii RW1
Subsystem of KBase model GCF_000016765.1, a genome-scale metabolic model of Rhizorhabdus wittichii RW1. It holds 26 reactions and 39 genes.
The model file names no subsystems; reactions are grouped by the subsystem or pathway that their identifiers have in BiGG, VMH, KEGG or MetaCyc, so a group may be only a fragment of its pathway.

reaction | equation | compartment | EC | gene rule | PMID
rxn01637_c0: N2-Acetyl-L-ornithine:2-oxoglutarate aminotransferase | 2-Oxoglutarate + N-Acetylornithine <-> L-Glutamate + 2-Acetamido-5-oxopentanoate | cytosol | 2.6.1.11 | SWIT_RS07135 | -
rxn00179_c0: ATP:L-glutamate 5-phosphotransferase | ATP + L-Glutamate <-> ADP + L-Glutamyl 5-phosphate | cytosol | 2.7.2.11 | SWIT_RS19690 | -
rxn02373_c0: L-glutamate-5-semialdehyde:NADP+ 5-oxidoreductase (phosphorylating) | NADPH + H+ + L-Glutamyl 5-phosphate -> NADP + Phosphate + L-Glutamate5-semialdehyde | cytosol | 1.2.1.41 | SWIT_RS11825 | -
rxn02374_c0: L-glutamate 5-semialdehyde dehydratase (spontaneous) | L-Glutamate5-semialdehyde -> H2O + H+ + 1-Pyrroline-5-carboxylate | cytosol | - | - | -
rxn09188_c0: Proline dehydrogenase | FAD + L-Proline <-> FADH2 + 1-Pyrroline-5-carboxylate | cytosol | 1.5.99.8 | SWIT_RS05685 | -
rxn00931_c0: L-Proline:NADP+ 5-oxidoreductase | NADP + L-Proline <-> NADPH + 2 H+ + 1-Pyrroline-5-carboxylate | cytosol | 1.5.1.2 | SWIT_RS22595 | -
rxn00929_c0: L-Proline:NAD+ 5-oxidoreductase | NAD + L-Proline <-> NADH + 2 H+ + 1-Pyrroline-5-carboxylate | cytosol | 1.5.1.2 | SWIT_RS22595 | -
rxn00183_c0: L-Glutamate 5-semialdehyde:NAD+ oxidoreductase | H2O + NAD + L-Glutamate5-semialdehyde -> NADH + L-Glutamate + 2 H+ | cytosol | 1.2.1.88, 1.5.1.12 | SWIT_RS05685 | -
rxn00192_c0: Acetyl-CoA:L-glutamate N-acetyltransferase | Acetyl-CoA + L-Glutamate -> CoA + H+ + N-Acetyl-L-glutamate | cytosol | 2.3.1.1 | SWIT_RS13595 | -
rxn01636_c0: N2-Acetyl-L-ornithine:L-glutamate N-acetyltransferase | L-Glutamate + N-Acetylornithine <-> Ornithine + N-Acetyl-L-glutamate | cytosol | 2.3.1.35 | SWIT_RS13595 | -
rxn00471_c0: L-ornithine ammonia-lyase (cyclizing; L-proline-forming) | Ornithine -> NH3 + L-Proline | cytosol | 4.3.1.12 | SWIT_RS21555 and SWIT_RS05355 and SWIT_RS08665 and SWIT_RS08045 and SWIT_RS19010 and SWIT_RS07940 and SWIT_RS15580 and SWIT_RS12225 | -
rxn00932_c0: L-Proline,2-oxoglutarate:oxygen oxidoreductase (4-hydroxylating) | O2 + 2-Oxoglutarate + L-Proline -> CO2 + Succinate + trans-4-Hydroxy-L-proline | cytosol | 1.14.11.2, 1.14.11.57 | SWIT_RS13070 | -
rxn02359_c0: trans-4-Hydroxy-L-proline:(acceptor) oxidoreductase | FAD + trans-4-Hydroxy-L-proline <-> FADH2 + 3-Hydroxy-L-1-pyrroline-5-carboxylate | cytosol | 1.5.-.- | SWIT_RS05685 | -
rxn00469_c0: N2-Acetyl-L-ornithine amidohydrolase | H2O + N-Acetylornithine <-> Acetate + Ornithine | cytosol | 3.5.1.14, 3.5.1.16 | SWIT_RS21830 | -
rxn01019_c0: Carbamoyl-phosphate:L-ornithine carbamoyltransferase | Ornithine + Carbamoylphosphate -> Phosphate + H+ + Citrulline | cytosol | 2.1.3.3 | SWIT_RS07130 | -
rxn00470_c0: L-ornithine carboxy-lyase (putrescine-forming) | Ornithine + H+ -> CO2 + Putrescine | cytosol | 4.1.1.17 | - | -
rxn01917_c0: ATP:N-acetyl-L-glutamate 5-phosphotransferase | ATP + N-Acetyl-L-glutamate <-> ADP + n-acetylglutamyl-phosphate | cytosol | 2.7.2.8 | SWIT_RS14725 | -
rxn02465_c0: N-acetyl-L-glutamate-5-semialdehyde:NADP+ 5-oxidoreductase (phosphrylating) | NADPH + H+ + n-acetylglutamyl-phosphate -> NADP + Phosphate + 2-Acetamido-5-oxopentanoate | cytosol | 1.2.1.38 | SWIT_RS00480 | -
rxn02275_c0: 4-Guanidinobutanamide amidohydrolase | H2O + 4-Guanidinobutanamide -> NH3 + 4-Guanidinobutanoate | cytosol | 3.5.1.4 | SWIT_RS02840 and SWIT_RS12510 and SWIT_RS08565 | -
rxn00601_c0: succinyl-CoA:L-arginine N2-succinyltransferase | L-Arginine + Succinyl-CoA -> CoA + H+ + N2-Succinyl-L-arginine | cytosol | 2.3.1.109 | SWIT_RS02675 and SWIT_RS02665 | -
rxn02927_c0: N2-succinyl-L-arginine iminohydrolase (decarboxylating) | 2 H2O + 2 H+ + N2-Succinyl-L-arginine -> CO2 + 2 NH3 + N2-Succinyl-L-ornithine | cytosol | 2.6.1.69, 3.5.3.23 | SWIT_RS02670 | -
rxn00394_c0: L-Arginine amidinohydrolase | H2O + L-Arginine -> Ornithine + Urea | cytosol | 3.5.3.1 | SWIT_RS05350 | -
rxn03422_c0: N-succinyl-L-glutamate 5-semialdehyde:NAD+ oxidoreductase | H2O + NAD + N-Succinyl-L-glutamate 5-semialdehyde -> NADH + 2 H+ + N-Succinyl-L-glutamate | cytosol | 1.2.1.-, 1.2.1.71 | SWIT_RS02680 | -
rxn01459_c0: 4-Aminobutyraldehyde:NAD+ oxidoreductase | H2O + NADP + 4-Aminobutanal -> NADPH + 2 H+ + GABA | cytosol | 1.2.1.3 | SWIT_RS08545 and SWIT_RS03590 and SWIT_RS03735 and SWIT_RS26895 and SWIT_RS10545 and SWIT_RS18960 and SWIT_RS15500 and SWIT_RS24285 and SWIT_RS08815 and SWIT_RS21735 and SWIT_RS08035 | -
rxn01851_c0: 4-aminobutanal:NAD+ 1-oxidoreductase | H2O + NAD + 4-Aminobutanal -> NADH + 2 H+ + GABA | cytosol | 1.2.1.-, 1.2.1.19, 1.2.1.3 | SWIT_RS08545 and SWIT_RS03590 and SWIT_RS03735 and SWIT_RS26895 and SWIT_RS10545 and SWIT_RS18960 and SWIT_RS15500 and SWIT_RS24285 and SWIT_RS08815 and SWIT_RS21735 and SWIT_RS08035 | -
rxn01029_c0: Agmatine iminohydrolase | H2O + Agmatine -> NH3 + N-Carbamoylputrescine | cytosol | 3.5.3.12 | SWIT_RS06120 | -

Genes: SWIT_RS19690, SWIT_RS13595, SWIT_RS21555, SWIT_RS05355, SWIT_RS08665, SWIT_RS08045, SWIT_RS19010, SWIT_RS07940, SWIT_RS15580, SWIT_RS12225, SWIT_RS05685, SWIT_RS07135, SWIT_RS02840, SWIT_RS12510, SWIT_RS08565, SWIT_RS02675, SWIT_RS02665, SWIT_RS14725, SWIT_RS05350, SWIT_RS22595, SWIT_RS02680, SWIT_RS21830, SWIT_RS08545, SWIT_RS03590, SWIT_RS03735, SWIT_RS26895, SWIT_RS10545, SWIT_RS18960, SWIT_RS15500, SWIT_RS24285, SWIT_RS08815, SWIT_RS21735, SWIT_RS08035, SWIT_RS13070, SWIT_RS02670, SWIT_RS11825, SWIT_RS00480, SWIT_RS06120, SWIT_RS07130